One subsystem of AGORA2 Escherichia coli O5 K4 L H4 str ATCC 23502, a genome-scale metabolic model of Escherichia coli O5 K4 L H4 str ATCC 23502, version 2.01: 8 reactions and 13 genes.

- L-3-Cyanoalanine + L-glutamate + proton ⇌ gamma-Glutamyl-beta-cyanoalanine + Water in the cytosol. (5-Glutamyl)-peptide:amino-acid 5-glutamyltransferase (EC 2.3.2.2), encoded by ECK4_RS17195.
- L-3-Cyanoalanine + L-glutamate + 2 proton → gamma-Glutamyl-3-aminopropiononitrile + Carbon dioxide + Water in the cytosol. (5-Glutamyl)-peptide:amino-acid 5-glutamyltransferase (EC 2.3.2.2), encoded by ECK4_RS17195.
- L-cysteinylglycine + Water → L-cysteine + Glycine in the cytosol. Alanyl Aminopeptidase (Cys-Gly) (EC 3.4.11.1, 3.4.11.2, 3.4.11.23, 3.4.13.-, 3.4.13.18), encoded by ECK4_RS12385 or ECK4_RS16890 or ECK4_RS02060 or ECK4_RS03435 or ECK4_RS00780 or ECK4_RS05150 or ECK4_RS08920 or (ECK4_RS14480 or ECK4_RS05150).
- ATP + L-cysteine + L-glutamate → ADP + gamma-L-Glutamyl-L-cysteine + proton + hydrogenphosphate in the cytosol. Gamma-Glutamylcysteine Synthetase (EC 6.3.2.2), encoded by ECK4_RS09490.
- ATP + gamma-L-Glutamyl-L-cysteine + Glycine → ADP + Reduced glutathione + proton + hydrogenphosphate in the cytosol. Glutathione Synthetase (EC 6.3.2.3), encoded by ECK4_RS12665.
- 2 Reduced glutathione + Hydrogen peroxide → Oxidized glutathione + 2 Water in the cytosol. Glutathione Peroxidase (EC 1.11.1.9), encoded by ECK4_RS10275.
- 2 Reduced glutathione + Nicotinamide adenine dinucleotide phosphate ⇌ Oxidized glutathione + proton + Nicotinamide adenine dinucleotide phosphate - reduced in the cytosol. glutathione disulfide reductase (EC 1.8.1.7), encoded by ECK4_RS01935.
- L-cysteinylglycine + L-glutamate → Reduced glutathione + Water in the cytosol. Gamma-glutamyltransferase (EC 2.3.2.2), encoded by ECK4_RS17195.

Subsystem: Glutathione metabolism